Parageobacillus_toebii_MAG_03__testmultiplegenomes_RAST_fbamodel_SEED_model (TheMEMOLab/SalmonMicrobialGenomeAtlas_SMGA): One carbon pool by folate
Organism: Parageobacillus toebii
9 reactions and 7 genes.
The model file names no subsystems; reactions are grouped by the subsystem or pathway that their identifiers have in BiGG, VMH, KEGG or MetaCyc, so a group may be only a fragment of its pathway.

reaction | equation | compartment | EC | gene rule | PMID
5-methyltetrahydrofolate:NADP+ oxidoreductase | NADP + 5-Methyltetrahydrofolate <=> NADPH + H+ + 5-10-Methylenetetrahydrofolate | cytosol_0 | 1.5.1.20 | Parageobacillus_toebii_MAG_03__testmultiplegenomes.RAST.CDS.1248 | -
5,10-methylenetetrahydrofolate:NADP+ oxidoreductase | NADP + 5-10-Methylenetetrahydrofolate <=> NADPH + 5-10-Methenyltetrahydrofolate | cytosol_0 | 1.5.1.5 | Parageobacillus_toebii_MAG_03__testmultiplegenomes.RAST.CDS.2616 | -
5,10-Methenyltetrahydrofolate 5-hydrolase(decyclizing) | H2O + 5-10-Methenyltetrahydrofolate <=> H+ + 10-Formyltetrahydrofolate | cytosol_0 | 3.5.4.9 | Parageobacillus_toebii_MAG_03__testmultiplegenomes.RAST.CDS.2616 | -
rxn03005 | 2 H+ + Tetrahydrofolate + N-Formyl-GAR <=> H2O + 5-10-Methenyltetrahydrofolate + GAR | cytosol_0 | 2.1.2.2 | Parageobacillus_toebii_MAG_03__testmultiplegenomes.RAST.CDS.1322 | -
S Aminomethyldihydrolipoylprotein 6S tetrahydrofolate aminomethyltransferase ammonia forming | H2O + 5-10-Methenyltetrahydrofolate <=> H+ + 5-Formyltetrahydrofolate | cytosol_0 | 2.1.2.10 | Parageobacillus_toebii_MAG_03__testmultiplegenomes.RAST.CDS.1063 | -
5-Formyltetrahydrofolate cyclo-ligase (ADP-forming) | ATP + 5-Formyltetrahydrofolate => ADP + Phosphate + 5-10-Methenyltetrahydrofolate | cytosol_0 | 6.3.3.2 | Parageobacillus_toebii_MAG_03__testmultiplegenomes.RAST.CDS.645 | -
Formate:tetrahydrofolate ligase (ADP-forming) | ATP + Formate + Tetrahydrofolate => ADP + Phosphate + 10-Formyltetrahydrofolate | cytosol_0 | 6.3.4.3 | Parageobacillus_toebii_MAG_03__testmultiplegenomes.RAST.CDS.1462 | -
5,6,7,8-Tetrahydrofolate:NADP+ oxidoreductase | NADP + Tetrahydrofolate <=> NADPH + H+ + Dihydrofolate | cytosol_0 | 1.5.1.3 | Parageobacillus_toebii_MAG_03__testmultiplegenomes.RAST.CDS.1728 | -
Dihydrofolate:NADP+ oxidoreductase | NADP + Dihydrofolate <=> NADPH + H+ + Folate | cytosol_0 | 1.5.1.3 | Parageobacillus_toebii_MAG_03__testmultiplegenomes.RAST.CDS.1728 | -